AGORA2 Escherichia coli P0305260 13: Nucleotide interconversion
Organism: Escherichia coli P0305260 13
70 reactions and 46 genes.

1. Adenylate Kinase, EC 2.7.4.3
   AMP + ATP <=> 2 ADP  (cytosol)
   Genes: 1116087.3.530_17.peg

2. adenylate kinase (Inorganic triphosphate), EC 2.7.4.3
   AMP + triphosphate(5-) <=> ADP + Diphosphate  (cytosol)
   Genes: ECP030526013_RS02620

3. Adentylate Kinase (GTP), EC 2.7.4.10, 2.7.4.4
   AMP + GTP <=> ADP + GDP  (cytosol)
   Genes: 1116087.3.530_17.peg

4. Adenylate Cyclase, EC 4.6.1.1
   ATP => 3,5-cyclic AMP(1-) + Diphosphate  (cytosol)
   Genes: (ECP030526013_RS20525 or ECP030526013_RS16475) or (ECP030526013_RS16475 or ECP030526013_RS20525)

5. ADPribose Diphosphatase, EC 3.6.1.13
   ADPribose + H2O => AMP + 2 H+ + alpha-D-Ribose 5-phosphate  (cytosol)
   Genes: ECP030526013_RS16350

6. AMP nucleosidase, EC 3.2.2.4
   AMP + H2O => Adenine + alpha-D-Ribose 5-phosphate  (cytosol)
   Genes: ECP030526013_RS10990

7. adenine deaminase, EC 3.5.4.2
   Adenine + H2O + H+ => Hypoxanthine + Ammonium  (cytosol)
   Genes: ECP030526013_RS19820

8. hypoxanthine dehydrogenase, EC 1.17.1.4
   H2O + Hypoxanthine + NAD+ => H+ + NADH + Xanthine  (cytosol)
   Genes: ECP030526013_RS01665 or ECP030526013_RS15470 or ECP030526013_RS15475 or ECP030526013_RS15480

9. Purine-Nucleoside Phosphorylase (Xanthosine), EC 2.4.2.-, 2.4.2.1
   phosphate + xanthosine <=> alpha-D-Ribose 1-phosphate + Xanthine  (cytosol)
   Genes: ECP030526013_RS23690 or ECP030526013_RS13170

10. Purine-Nucleoside Phosphorylase (Adenosine), EC 2.4.2.1
   Adenosine + phosphate <=> Adenine + alpha-D-Ribose 1-phosphate  (cytosol)
   Genes: ECP030526013_RS23690 or ECP030526013_RS13170

11. Ap4A hydrolase, EC 3.6.1.41
   P(1),P(4)-bis(5-adenosyl) tetraphosphate(4-) + H2O => 2 ADP + 2 H+  (cytosol)
   Genes: ECP030526013_RS00185

12. 3, 5-Bisphosphate Nucleotidase, EC 3.1.3.7, 3.1.3.97
   H2O + adenosine 3,5-bismonophosphate(4-) => AMP + phosphate  (cytosol)
   Genes: ECP030526013_RS22660

13. Cytidylate Kinase (CMP), EC 2.7.4.14, 2.7.4.25
   ATP + CMP <=> ADP + CDP  (cytosol)
   Genes: ECP030526013_RS05160

14. adenylate kinase (CTP)
   AMP + CTP <=> ADP + CDP  (cytosol)
   Genes: 1116087.3.530_17.peg

15. Nucleoside-Diphosphate Kinase (ATP:CDP), EC 2.7.4.6
   ATP + CDP <=> ADP + CTP  (cytosol)
   Genes: ECP030526013_RS13740

16. dCTP deaminase, EC 3.5.4.13
   CTP + H2O + H+ => Ammonium + UTP  (cytosol)
   Genes: ECP030526013_RS11435

17. CTP Synthase (NH3), EC 6.3.4.2
   ATP + Ammonium + UTP => ADP + CTP + 2 H+ + phosphate  (cytosol)
   Genes: ECP030526013_RS15070

18. ribonucleoside-triphosphate reductase (CTP), EC 1.17.4.2
   CTP + Reduced thioredoxin => dCTP + H2O + Oxidized thioredoxin  (cytosol)
   Genes: ECP030526013_RS22760

19. adenylate kinase (dCTP)
   AMP + dCTP <=> ADP + dCDP  (cytosol)
   Genes: 1116087.3.530_17.peg

20. Cytidylate Kinase (dCMP), EC 2.7.4.13, 2.7.4.14, 2.7.4.25
   ATP + dCMP <=> ADP + dCDP  (cytosol)
   Genes: ECP030526013_RS05160

21. Nucleoside-Diphosphate Kinase (ATP:dCDP), EC 2.7.4.6
   ATP + dCDP <=> ADP + dCTP  (cytosol)
   Genes: ECP030526013_RS13740

22. dCTP deaminase, EC 3.5.4.13
   dCTP + H2O + H+ => dUTP + Ammonium  (cytosol)
   Genes: ECP030526013_RS11435

23. adenylate kinase (dUTP)
   AMP + dUTP <=> ADP + dUDP  (cytosol)
   Genes: 1116087.3.530_17.peg

24. Nucleoside-Diphosphate Kinase (ATP:dUDP), EC 2.7.4.6
   ATP + dUDP <=> ADP + dUTP  (cytosol)
   Genes: ECP030526013_RS13740

25. Nucleoside-Diphosphate Kinase (ATP:UDP), EC 2.7.4.6
   ATP + UDP <=> ADP + UTP  (cytosol)
   Genes: 1116087.3.2708_16.peg

26. ribonucleoside-triphosphate reductase (UTP), EC 1.17.4.2
   Reduced thioredoxin + UTP => dUTP + H2O + Oxidized thioredoxin  (cytosol)
   Genes: ECP030526013_RS22760

27. Uridine triphosphate:AMP phosphotransferase, EC 2.7.4.10
   AMP + UTP <=> ADP + UDP  (cytosol)
   Genes: 1116087.3.530_17.peg

28. Ribonucleoside-Diphosphate Reductase (CDP), EC 1.17.4.1
   CDP + Reduced thioredoxin => dCDP + H2O + Oxidized thioredoxin  (cytosol)
   Genes: ECP030526013_RS12295 or (ECP030526013_RS14435 and ECP030526013_RS14440 and ECP030526013_RS14445) or ECP030526013_RS12290

29. Deoxyguanylate Kinase (dGMP:ATP), EC 2.7.4.12, 2.7.4.13, 2.7.4.8
   ATP + dGMP <=> ADP + dGDP  (cytosol)
   Genes: ECP030526013_RS19505 or ECP030526013_RS22030

30. adenylate kinase (dGTP)
   AMP + dGTP <=> ADP + dGDP  (cytosol)
   Genes: 1116087.3.530_17.peg

31. Nucleoside-Diphosphate Kinase (ATP:dGDP), EC 2.7.4.6
   ATP + dGDP <=> ADP + dGTP  (cytosol)
   Genes: ECP030526013_RS13740

32. Deoxyuridine Kinase (ATP:Deoxyuridine), EC 2.7.1.145, 2.7.1.21
   ATP + Deoxyuridine => ADP + dUMP + H+  (cytosol)
   Genes: ECP030526013_RS07110

33. Thymidylate Synthase, EC 2.1.1.45
   dUMP + 5,10-Methylenetetrahydrofolate => 7,8-Dihydrofolate + dTMP  (cytosol)
   Genes: 1116087.3.3020_20.peg

34. DTMP Kinase, EC 2.7.4.12, 2.7.4.13, 2.7.4.9
   ATP + dTMP => ADP + dTDP  (cytosol)
   Genes: ECP030526013_RS06485

35. adenylate kinase (dTTP)
   AMP + dTTP <=> ADP + dTDP  (cytosol)
   Genes: 1116087.3.530_17.peg

36. Nucleoside-Diphosphate Kinase (ATP:dTDP), EC 2.7.4.6
   ATP + dTDP <=> ADP + dTTP  (cytosol)
   Genes: ECP030526013_RS13740

37. Deoxyuridine Phosphorylase, EC 2.4.2.1, 2.4.2.2, 2.4.2.3, 2.4.2.4
   Deoxyuridine + phosphate <=> 2-Deoxy-D-ribose 1-phosphate + uracil  (cytosol)
   Genes: ECP030526013_RS23690

38. guanosine-5-triphosphate,3-diphosphate diphosphatase, EC 3.6.1.40
   Guanosine 3-diphosphate 5-triphosphate + H2O => H+ + phosphate + Guanosine 3,5-bis(diphosphate)  (cytosol)
   Genes: ECP030526013_RS20380

39. guanosine-3,5-bis(diphosphate) 3-diphosphatase, EC 3.1.7.2
   H2O + Guanosine 3,5-bis(diphosphate) => GDP + Diphosphate  (cytosol)
   Genes: ECP030526013_RS15090 or ECP030526013_RS19515

40. Inosine hydrolase, EC 3.2.2.8
   H2O + Inosine => Hypoxanthine + D-ribose  (cytosol)
   Genes: ECP030526013_RS11915 or ECP030526013_RS00075

41. Nucleoside-Diphosphate Kinase (ATP:GDP), EC 2.7.4.6
   ATP + GDP <=> ADP + GTP  (cytosol)
   Genes: ECP030526013_RS13740

42. 5-Nucleotidase (dAMP), EC 3.1.3.5, 3.1.3.89
   dAMP(2-) + H2O => 2-deoxyadenosine + phosphate  (cytosol)
   Genes: ECP030526013_RS02650

43. Deoxyadenosine Deaminase, EC 3.5.4.4
   2-deoxyadenosine + H2O + H+ => Deoxyinosine + Ammonium  (cytosol)
   Genes: ECP030526013_RS08870

44. 5-Nucleotidase (AMP), EC 3.1.3.5
   AMP + H2O => Adenosine + phosphate  (cytosol)
   Genes: ECP030526013_RS02650

45. 5-Nucleotidase (dGMP), EC 3.1.3.5, 3.1.3.89
   dGMP + H2O => Deoxyguanosine + phosphate  (cytosol)
   Genes: ECP030526013_RS02650

46. Ribonucleoside-Diphosphate Reductase (ADP), EC 1.17.4.1
   ADP + Reduced thioredoxin => dADP + H2O + Oxidized thioredoxin  (cytosol)
   Genes: ECP030526013_RS12295 or (ECP030526013_RS14435 and ECP030526013_RS14440 and ECP030526013_RS14445) or ECP030526013_RS12290

47. adenylate kinase (dATP)
   AMP + dATP <=> ADP + dADP  (cytosol)
   Genes: 1116087.3.530_17.peg

48. guanylate kinase (GMPdATP), EC 2.7.4.8
   dATP + GMP <=> dADP + GDP  (cytosol)
   Genes: ECP030526013_RS19505 or ECP030526013_RS22030

49. Nucleoside-Diphosphate Kinase (ATP:dADP), EC 2.7.4.6
   ATP + dADP <=> ADP + dATP  (cytosol)
   Genes: ECP030526013_RS13740

50. ATP:AMP Phosphotransferase Ec:2.7.4.11
   ATP + dAMP(2-) <=> ADP + dADP  (cytosol)
   Genes: ECP030526013_RS02620

51. Ribonucleoside-Diphosphate Reductase (GDP), EC 1.17.4.1
   GDP + Reduced thioredoxin => dGDP + H2O + Oxidized thioredoxin  (cytosol)
   Genes: ECP030526013_RS12295 or (ECP030526013_RS14445 and ECP030526013_RS14440 and ECP030526013_RS14435) or ECP030526013_RS12290

52. Ribonucleoside-Diphosphate Reductase (UDP), EC 1.17.4.1
   Reduced thioredoxin + UDP => dUDP + H2O + Oxidized thioredoxin  (cytosol)
   Genes: ECP030526013_RS12295 or (ECP030526013_RS14445 and ECP030526013_RS14435 and ECP030526013_RS14440) or ECP030526013_RS12290

53. ribonucleoside-triphosphate reductase (ATP), EC 1.17.4.2
   ATP + Reduced thioredoxin => dATP + H2O + Oxidized thioredoxin  (cytosol)
   Genes: ECP030526013_RS22760

54. ribonucleoside-triphosphate reductase (GTP), EC 1.17.4.2
   GTP + Reduced thioredoxin => dGTP + H2O + Oxidized thioredoxin  (cytosol)
   Genes: ECP030526013_RS22760

55. Sulfate Adenylyltransferase, EC 2.7.7.4
   ATP + H+ + sulfate => 5-adenylyl sulfate(2-) + Diphosphate  (cytosol)
   Genes: 1116087.3.2939_9.peg or 1116087.3.2940_10.peg

56. Adenylyl-Sulfate Kinase, EC 2.7.1.25
   5-adenylyl sulfate(2-) + ATP => ADP + H+ + Phosphoadenosine phosphosulfate  (cytosol)
   Genes: 1116087.3.2938.peg

57. Thymidine Kinase (ATP:Thymidine), EC 2.7.1.145, 2.7.1.21
   ATP + Thymidine => ADP + dTMP + H+  (cytosol)
   Genes: ECP030526013_RS07110

58. UMP Kinase, EC 2.7.4.14, 2.7.4.22, 2.7.4.4
   ATP + UMP <=> ADP + UDP  (cytosol)

59. Adenylosuccinate Synthase, EC 6.3.4.4
   L-aspartate + GTP + IMP => N6-(1,2-Dicarboxyethyl)-AMP + GDP + 2 H+ + phosphate  (cytosol)
   Genes: 1116087.3.4468.peg

60. ITPcytidine 5-phosphotransferase, EC 2.7.4.14
   Cytidine + ITP(3-) => CMP + H+ + IDP(3-)  (cytosol)
   Genes: ECP030526013_RS05160

61. Nucleoside-Diphosphate Kinase (ATP:IDP), EC 2.7.4.6
   ATP + IDP(3-) <=> ADP + ITP(3-)  (cytosol)
   Genes: ECP030526013_RS13740

62. Guanylate Kinase (GMP:ATP), EC 2.7.4.8
   ATP + GMP <=> ADP + GDP  (cytosol)
   Genes: ECP030526013_RS22030 or ECP030526013_RS19505

63. GMP Reductase, EC 1.7.1.7
   GMP + 2 H+ + NADPH => IMP + NADP+ + Ammonium  (cytosol)
   Genes: 1116087.3.95.peg

64. IMP Dehydrogenase, EC 1.1.1.205
   H2O + IMP + NAD+ => H+ + NADH + Xanthosine 5-phosphate  (cytosol)
   Genes: 1116087.3.2696_19.peg

65. GMP Synthase, EC 6.3.5.2
   ATP + L-glutamine + H2O + Xanthosine 5-phosphate => AMP + L-glutamate + GMP + 2 H+ + Diphosphate  (cytosol)
   Genes: 1116087.3.2697_17.peg

66. 5-Nucleotidase (GMP), EC 3.1.3.5
   GMP + H2O => Guanosine + phosphate  (cytosol)
   Genes: ECP030526013_RS02650

67. Guanosine ribohydrolase, EC 3.2.2.1
   Guanosine + H2O => Guanine + D-ribose  (cytosol)
   Genes: ECP030526013_RS11915 or ECP030526013_RS00075

68. guanosine kinase, EC 2.7.1.73
   ATP + Guanosine => ADP + GMP + H+  (cytosol)
   Genes: ECP030526013_RS02635

69. 5-Nucleotidase (XMP), EC 3.1.3.5
   H2O + Xanthosine 5-phosphate => phosphate + xanthosine  (cytosol)
   Genes: ECP030526013_RS02650

70. Xanthosine hydrolase, EC 3.2.2.8
   H2O + xanthosine => D-ribose + Xanthine  (cytosol)
   Genes: ECP030526013_RS00075 or ECP030526013_RS11915

Genes: ECP030526013_RS19820, 1116087.3.530_17.peg, ECP030526013_RS02620, ECP030526013_RS20525, ECP030526013_RS16475, ECP030526013_RS16350, 1116087.3.2938.peg, 1116087.3.4468.peg, ECP030526013_RS10990, ECP030526013_RS00185, ECP030526013_RS22660, ECP030526013_RS15070, ECP030526013_RS05160, ECP030526013_RS08870, ECP030526013_RS11435, ECP030526013_RS19505, ECP030526013_RS22030, ECP030526013_RS06485, ECP030526013_RS07110, ECP030526013_RS23690, 1116087.3.95.peg, 1116087.3.2697_17.peg, ECP030526013_RS11915, ECP030526013_RS00075, ECP030526013_RS02635, ECP030526013_RS20380, ECP030526013_RS01665, ECP030526013_RS15470, ECP030526013_RS15475, ECP030526013_RS15480, 1116087.3.2696_19.peg, ECP030526013_RS13740, 1116087.3.2708_16.peg, ECP030526013_RS02650, ECP030526013_RS15090, ECP030526013_RS19515, ECP030526013_RS13170, ECP030526013_RS12295, ECP030526013_RS14435, ECP030526013_RS14440, ECP030526013_RS14445, ECP030526013_RS12290, ECP030526013_RS22760, 1116087.3.2939_9.peg, 1116087.3.2940_10.peg, 1116087.3.3020_20.peg